SRR9205712.asm1 (Gibbons-Lab/2021_microbiome_course_data): Pentose phosphate pathway
Organism: an organism or community that the file does not name
15 reactions and 18 genes.
The model file names no subsystems; reactions are grouped by the subsystem or pathway that their identifiers have in BiGG, VMH, KEGG or MetaCyc, so a group may be only a fragment of its pathway.

1. Glucose 6-phosphate dehydrogenase (G6PDH2r), EC 1.1.1.363, 1.1.1.49
   D-Glucose 6-phosphate + NADP+ <-> 6-phospho-D-glucono-1,5-lactone + H+ + NADPH  (cytosol)
   Genes: k141_121_335

2. 6-phosphogluconolactonase (PGL), EC 3.1.1.31
   6-phospho-D-glucono-1,5-lactone + H2O -> 6-Phospho-D-gluconate + H+  (cytosol)
   Genes: k141_121_334 or k141_121_335 or k141_35_217 or k141_86_53

3. 6-phosphogluconate dehydratase (EDD), EC 4.2.1.12
   6-Phospho-D-gluconate -> 2-Dehydro-3-deoxy-D-gluconate 6-phosphate + H2O  (cytosol)
   Genes: k141_57_144

4. 2-dehydro-3-deoxy-phosphogluconate aldolase (EDA), EC 4.1.2.14, 4.1.2.55
   2-Dehydro-3-deoxy-D-gluconate 6-phosphate -> Glyceraldehyde 3-phosphate + Pyruvate  (cytosol)
   Genes: k141_68_42

5. Transaldolase (TALA), EC 2.2.1.2
   Glyceraldehyde 3-phosphate + Sedoheptulose 7-phosphate <-> D-Erythrose 4-phosphate + D-Fructose 6-phosphate  (cytosol)
   Genes: k141_128_93

6. Sedoheptulose 1,7-bisphosphate D-glyceraldehyde-3-phosphate-lyase (FBA3), EC 4.1.2.13
   Sedoheptulose 1,7-bisphosphate <-> Dihydroxyacetone phosphate + D-Erythrose 4-phosphate  (cytosol)
   Genes: k141_128_39

7. Transketolase (TKT2), EC 2.2.1.1
   D-Erythrose 4-phosphate + D-Xylulose 5-phosphate <-> D-Fructose 6-phosphate + Glyceraldehyde 3-phosphate  (cytosol)
   Genes: k141_58_88

8. Transketolase (TKT1), EC 2.2.1.1
   Alpha-D-Ribose 5-phosphate + D-Xylulose 5-phosphate <-> Glyceraldehyde 3-phosphate + Sedoheptulose 7-phosphate  (cytosol)
   Genes: k141_58_88

9. Phosphofructokinase (s7p) (PFK_3), EC 2.7.1.11
   ATP + Sedoheptulose 7-phosphate -> ADP + H+ + Sedoheptulose 1,7-bisphosphate  (cytosol)
   Genes: k141_103_54 or k141_57_128 or k141_87_8

10. Sedoheptulose-bisphosphatase (SBP), EC 3.1.3.11, 3.1.3.37
   H2O + Sedoheptulose 1,7-bisphosphate -> Phosphate + Sedoheptulose 7-phosphate  (cytosol)
   Genes: k141_121_343

11. Phosphogluconate dehydrogenase (GND), EC 1.1.1.351, 1.1.1.44
   6-Phospho-D-gluconate + NADP+ -> CO2 + NADPH + D-Ribulose 5-phosphate  (cytosol)
   Genes: k141_121_336

12. Ribulose 5-phosphate 3-epimerase (RPE), EC 5.1.3.1
   D-Ribulose 5-phosphate <-> D-Xylulose 5-phosphate  (cytosol)
   Genes: k141_35_59

13. Ribose-5-phosphate isomerase (RPI), EC 5.3.1.6
   Alpha-D-Ribose 5-phosphate <-> D-Ribulose 5-phosphate  (cytosol)
   Genes: k141_57_88 or k141_58_89

14. Glucose 6 phosphate isomerase (G6PI), EC 5.1.3.15, 5.3.1.9
   D-Glucose 6-phosphate <-> Beta D glucose 6 phosphate  (cytosol)
   Genes: k141_103_282

15. Beta-D-Glucose-6-phosphate NADP+ 1-oxoreductase (G6PBDH), EC 1.1.1.363, 1.1.1.49
   Beta D glucose 6 phosphate + NADP+ -> 6-phospho-D-glucono-1,5-lactone + H+ + NADPH  (cytosol)
   Genes: k141_121_335